One subsystem of KBase model GCF_000196355.1, a genome-scale metabolic model of Nitrosospira multiformis ATCC 25196: 17 reactions and 8 genes.
The model file names no subsystems; reactions are grouped by the subsystem or pathway that their identifiers have in BiGG, VMH, KEGG or MetaCyc, so a group may be only a fragment of its pathway.

1. Urea transport via facilitate diffusion
   Urea [extracellular space] <=> Urea [cytosol]
   Genes: NMUL_RS06535

2. Cob(1)alamin transport via ABC system, EC 3.6.3.33
   H2O [cytosol] + ATP [cytosol] + Cbl [extracellular space] => ADP [cytosol] + Phosphate [cytosol] + H+ [cytosol] + Cbl [cytosol]
   Genes: NMUL_RS00475

3. D-glucosamine transport via PEP:Pyr PTS
   Phosphoenolpyruvate [cytosol] + GLUM [extracellular space] <=> Pyruvate [cytosol] + D-Glucosamine phosphate [cytosol]
   Genes: NMUL_RS01145

4. D-fructose transport via PEP:Pyr PTS
   Phosphoenolpyruvate [cytosol] + D-Fructose [extracellular space] <=> Pyruvate [cytosol] + D-fructose-1-phosphate [cytosol]
   Genes: NMUL_RS01145

5. mannitol transport via PEP:Pyr PTS
   Phosphoenolpyruvate [cytosol] + D-Mannitol [extracellular space] <=> Pyruvate [cytosol] + D-mannitol-1-phosphate [cytosol]
   Genes: NMUL_RS01145

6. maltose transport via PEP:Pyr PTS
   Phosphoenolpyruvate [cytosol] + Maltose [extracellular space] <=> Pyruvate [cytosol] + maltose-6-phosphate [cytosol]
   Genes: NMUL_RS01145

7. sucrose transport via PEP:Pyr PTS
   Phosphoenolpyruvate [cytosol] + Sucrose [extracellular space] <=> Pyruvate [cytosol] + 6-Phosphosucrose [cytosol]
   Genes: NMUL_RS01145

8. Galactitol transport via PEP:Pyr PTS
   Phosphoenolpyruvate [cytosol] + Dulcose [extracellular space] <=> Pyruvate [cytosol] + Galactitol 1-phosphate [cytosol]
   Genes: NMUL_RS01145

9. N-Acetyl-D-glucosamine transport via PEP:Pyr PTS
   Phosphoenolpyruvate [cytosol] + N-Acetyl-D-glucosamine [extracellular space] <=> Pyruvate [cytosol] + N-Acetyl-D-glucosamine 6-phosphate [cytosol]
   Genes: NMUL_RS01145

10. arbutin transport via PEP:Pyr PTS
   Phosphoenolpyruvate [cytosol] + Ursin [extracellular space] <=> Pyruvate [cytosol] + Arbutin-6P [cytosol]
   Genes: NMUL_RS01145

11. D-sorbitol transport via PEP:Pyr PTS
   Phosphoenolpyruvate [cytosol] + Sorbitol [extracellular space] <=> Pyruvate [cytosol] + Sorbitol 6-phosphate [cytosol]
   Genes: NMUL_RS01145

12. D-mannose transport via PEP:Pyr PTS
   Phosphoenolpyruvate [cytosol] + D-Mannose [extracellular space] <=> Pyruvate [cytosol] + D-mannose-6-phosphate [cytosol]
   Genes: NMUL_RS01145

13. D-glucose transport via PEP:Pyr PTS
   D-Glucose [extracellular space] + Phosphoenolpyruvate [cytosol] <=> Pyruvate [cytosol] + D-glucose-6-phosphate [cytosol]
   Genes: NMUL_RS01145

14. trehalose transport via PEP:Pyr PTS
   Phosphoenolpyruvate [cytosol] + TRHL [extracellular space] <=> Pyruvate [cytosol] + Trehalose 6-phosphate [cytosol]
   Genes: NMUL_RS01145

15. spermidine transport via ABC system, EC 3.6.3.31
   H2O [cytosol] + ATP [cytosol] + Spermidine [extracellular space] => ADP [cytosol] + Phosphate [cytosol] + H+ [cytosol] + Spermidine [cytosol]
   Genes: NMUL_RS05170 and NMUL_RS05165 and NMUL_RS05175 and NMUL_RS05160

16. putrescine transport via ABC system, EC 3.6.3.31
   H2O [cytosol] + ATP [cytosol] + Putrescine [extracellular space] => ADP [cytosol] + Phosphate [cytosol] + H+ [cytosol] + Putrescine [cytosol]
   Genes: NMUL_RS05170 and NMUL_RS05165 and NMUL_RS05175 and NMUL_RS05160

17. ATP phosphohydrolase (polar-amino-acid-importing), EC 3.6.3.21, 7.4.2.1
   H2O [cytosol] + ATP [cytosol] + L-Glutamine [extracellular space] => ADP [cytosol] + Phosphate [cytosol] + L-Glutamine [cytosol] + H+ [cytosol]
   Genes: NMUL_RS12510

Subsystem: Transport, Inner Membrane